One subsystem of AGORA2 Escherichia coli KTE192, a genome-scale metabolic model of Escherichia coli KTE192, version 2.01: 182 reactions and 4 genes.

1. 1-hydroxy S-ibuprofen beta-glucuronidase
   1-hydroxy S-ibuprofen-glucuronide + H2O => 1-hydroxy S-ibuprofen + D-glucuronate + H+  (cytosol)
   Genes: 1181738.3.2062_56.peg

2. 1-OH-midazolam-glucuronide beta-glucuronidase
   1-OH-midazolam-glucuronide + H2O => 1-OH-midazolam + D-glucuronate  (cytosol)
   Genes: 1181738.3.2062_56.peg

3. 2-hydroxy-atorvastatin-acyl-glucuronide beta-glucuronidase
   2-hydroxy-atorvastatin-acyl-glucuronide + H2O => 2-hydroxy-atorvastatin-acid / ortho-hydroxy-atorvastatin acid + D-glucuronate + H+  (cytosol)
   Genes: 1181738.3.2062_56.peg

4. 2-hydroxy-atorvastatin-lactone-glucuronide beta-glucuronidase
   2-hydroxy-atorvastatin-lactone-glucuronide + H2O => 2-hydroxy-atorvastatin-lactone / ortho-hydroxy-atorvastatin lactone + D-glucuronate  (cytosol)
   Genes: 1181738.3.2062_56.peg

5. 2-hydroxy-S-ibuprofen beta-glucuronidase
   2-hydroxy S-ibuprofen-glucuronide + H2O => 2-hydroxy-S-ibuprofen + D-glucuronate + H+  (cytosol)
   Genes: 1181738.3.2062_56.peg

6. 2-Hydroxy Carbamazepine Glucuronide beta-glucuronidase
   2-Hydroxy Carbamazepine Glucuronide + H2O => 2-Hydroxycarbamazepine + D-glucuronate  (cytosol)
   Genes: 1181738.3.2062_56.peg

7. 2-Hydroxymetronidazole Glucuronide beta-glucuronidase
   2-Hydroxymetronidazole Glucuronide + H2O => 2-Hydroxymetronidazole + D-glucuronate  (cytosol)
   Genes: 1181738.3.2062_56.peg

8. 3-hydroxy S-ibuprofen beta-glucuronidase
   3-hydroxy S-ibuprofen-glucuronide + H2O => 3-hydroxy S-ibuprofen + D-glucuronate + H+  (cytosol)
   Genes: 1181738.3.2062_56.peg

9. 3-Hydroxy Carbamazepine Glucuronide beta-glucuronidase
   3-Hydroxy Carbamazepine Glucuronide + H2O => 3-Hydroxycarbamazepine + D-glucuronate  (cytosol)
   Genes: 1181738.3.2062_56.peg

10. 3-Hydroxydesloratadine Glucuronide beta-glucuronidase
   3-Hydroxydesloratadine Glucuronide + H2O => 3-Hydroxydesloratadine + D-glucuronate  (cytosol)
   Genes: 1181738.3.2062_56.peg

11. 3-Hydroxy N-Desethylamiodarone Glucuronide (3-Hydroxy_MDEA_Glc) (M15) beta-glucuronidase
   3-Hydroxy N-Desethylamiodarone Glucuronide (3-Hydroxy_MDEA_Glc) (M15) + H2O => 3-Hydroxy N-Desethylamiodarone (3-Hydroxy_MDEA) (M8) + D-glucuronate  (cytosol)
   Genes: 1181738.3.2062_56.peg

12. 3-Hydroxymorphinan O-Glucuronide beta-glucuronidase
   3-Hydroxymorphinan O-Glucuronide + H2O => 3-Hydroxymorphinan + D-glucuronate  (cytosol)
   Genes: 1181738.3.2062_56.peg

13. 4-Dehydroxytempol 1-O-Glucuronide beta-glucuronidase
   4-Dehydroxytempol 1-O-Glucuronide + H2O => 4-Dehydroxytempol + D-glucuronate + H+  (cytosol)
   Genes: 1181738.3.2062_56.peg

14. 4-OH-midazolam-glucuronide beta-glucuronidase
   4-OH-midazolam-glucuronide + H2O => 4-OH-midazolam + D-glucuronate  (cytosol)
   Genes: 1181738.3.2062_56.peg

15. 4-Hydroxydiclofenac Glucuronide beta-glucuronidase
   4-Hydroxydiclofenac Glucuronide + H2O => 4-Hydroxydiclofenac + D-glucuronate + H+  (cytosol)
   Genes: 1181738.3.2062_56.peg

16. 4-Hydroxybenzyl Ketoprofen Glucuronide beta-glucuronidase
   4-Hydroxybenzyl Ketoprofen Glucuronide + H2O => 4-Hydroxybenzyl Ketoprofen + D-glucuronate + H+  (cytosol)
   Genes: 1181738.3.2062_56.peg

17. 4-Hydroxy Levamisole Glucuronide beta-glucuronidase
   4-Hydroxy Levamisole Glucuronide + H2O => 4-Hydroxy Levamisole (M1) + D-glucuronate  (cytosol)
   Genes: 1181738.3.2062_56.peg

18. 4-Hydroxymethamphetamine Glucuronide beta-glucuronidase
   4-Hydroxymethamphetamine Glucuronide + H2O => 4-Hydroxymethamphetamine + D-glucuronate + H+  (cytosol)
   Genes: 1181738.3.2062_56.peg

19. 4-Hydroxypropranolol Glucuronide beta-glucuronidase
   4-Hydroxypropranolol Glucuronide + H2O => 4-Hydroxypropanolol + D-glucuronate  (cytosol)
   Genes: 1181738.3.2062_56.peg

20. 4-Hydroxy Triazolam Glucuronide beta-glucuronidase
   4-Hydroxy Triazolam Glucuronide + H2O => 4-Hydroxytriazolam + D-glucuronate  (cytosol)
   Genes: 1181738.3.2062_56.peg

21. 4-Hydroxyvoriconazole Glucuronide beta-glucuronidase
   4-Hydroxyvoriconazole Glucuronide + H2O => 4-Hydroxyvoriconazole + D-glucuronate + H+  (cytosol)
   Genes: 1181738.3.2062_56.peg

22. Dihydrouracil Dehydrogenase (NADP) (5,6-dihydro-fluorouracil)
   5,6-Dihydro-5-fluorouracil + NADP+ <=> 5-Fluorouracil + H+ + NADPH  (cytosol)
   Genes: 1181738.3.2702_36.peg

23. 5-hydroxy-fluvastatin-glucuronide beta-glucuronidase
   5-hydroxy-fluvastatin-glucuronide + H2O => 5-hydroxy-fluvastatin + D-glucuronate  (cytosol)
   Genes: 1181738.3.2062_56.peg

24. 5-Hydroxy-Sulfapyridine-O-Glucuronide beta-glucuronidase
   5-Hydroxy-Sulfapyridine-O-Glucuronide + H2O => 5-Hydroxy-Sulfapyridine + D-glucuronate + H+  (cytosol)
   Genes: 1181738.3.2062_56.peg

25. 6-beta-OH-gliclazide-glucuronide beta-glucuronidase
   6-beta-OH-gliclazide-glucuronide + H2O => 6-beta-OH-gliclazide + D-glucuronate  (cytosol)
   Genes: 1181738.3.2062_56.peg

26. 6-hydroxy-fluvastatin-glucuronide beta-glucuronidase
   6-hydroxy-fluvastatin-glucuronide + H2O => 6-hydroxy-fluvastatin + D-glucuronate  (cytosol)
   Genes: 1181738.3.2062_56.peg

27. 7-beta-OH-gliclazide beta-glucuronidase
   7-beta-OH-gliclazide-glucuronide + H2O => 7-beta-OH-gliclazide + D-glucuronate  (cytosol)
   Genes: 1181738.3.2062_56.peg

28. 7-hydroxy-Efavirenz Glucuronide beta-glucuronidase
   7-hydroxy-Efavirenz Glucuronide + H2O => 7-hydroxy-Efavirenz + D-glucuronate + H+  (cytosol)
   Genes: 1181738.3.2062_56.peg

29. 8 14-Dihydroxyefavirenz Glucuronide beta-glucuronidase
   8,14-Dihydroxyefavirenz Glucuronide + H2O => 8,14-Dihydroxyefavirenz + D-glucuronate + H+  (cytosol)
   Genes: 1181738.3.2062_56.peg

30. 8-hydroxy-Efavirenz Glucuronide beta-glucuronidase
   8-hydroxy-Efavirenz Glucuronide + H2O => 8-hydroxy-Efavirenz + D-glucuronate + H+  (cytosol)
   Genes: 1181738.3.2062_56.peg

31. 5-aminosalicylic acid acetylation
   5-Aminosalicylic Acid (Mesalamine) + Acetyl-CoA => N-Acetyl-5-Aminosalicylic Acid + CoA  (cytosol)
   Genes: 1181738.3.1942_48.peg

32. Acetaminophen glucuronide beta-glucuronidase
   Acetaminophen glucuronide + H2O => acetaminophen/ paracetamol + D-glucuronate  (cytosol)
   Genes: 1181738.3.2062_56.peg

33. Acetaminophen Glucuronide beta-glucuronidase
   Acetaminophen Glucuronide + H2O => acetaminophen/ paracetamol + D-glucuronate  (cytosol)
   Genes: 1181738.3.2062_56.peg

34. Acetyl 4-Aminobenzoylglycine Glucuronide beta-glucuronidase
   Acetyl 4-Aminobenzoylglycine Glucuronide + H2O => Acetyl 4-Aminobenzoylglycine + D-glucuronate  (cytosol)
   Genes: 1181738.3.2062_56.peg

35. Glycerone Phosphate Phosphohydrolase (Fostamatinib), periplasmatic
   O2 [periplasm] + R788 (Fostamatinib) [periplasm] => CO2 [periplasm] + H+ [cytosol] + phosphate [cytosol] + R406 [periplasm]

36. 4-Hydroxyalprazolam Glucuronide beta-glucuronidase
   4-Hydroxyalprazolam Glucuronide + H2O => 4-Hydroxyalprazolam + D-glucuronate  (cytosol)
   Genes: 1181738.3.2062_56.peg

37. Alpha-Hydroxyalprazolam Glucuronide beta-glucuronidase
   Alpha-Hydroxyalprazolam Glucuronide + H2O => Alpha-Hydroxyalprazolam + D-glucuronate  (cytosol)
   Genes: 1181738.3.2062_56.peg

38. Desmethylalfentanil Glucuronide (AM14 Glucuronide) beta-glucuronidase
   Desmethylalfentanil Glucuronide (AM14 Glucuronide) + H2O => Desmethylalfentanil (AM14) + D-glucuronate + H+  (cytosol)
   Genes: 1181738.3.2062_56.peg

39. AM1c-glucuronide (cyclosporine) beta-glucuronidase
   AM1c-glucuronide (cyclosporine) + H2O => AM1c (cyclosporine) + D-glucuronate  (cytosol)
   Genes: 1181738.3.2062_56.peg

40. N-(4-Hydroxyphenyl)Propanamide Glucuronide (AM5 Glucuronide) beta-glucuronidase
   N-(4-Hydroxyphenyl)Propanamide Glucuronide (AM5 Glucuronide) + H2O => N-(4-Hydroxyphenyl)Propanamide (AM5) + D-glucuronate + H+  (cytosol)
   Genes: 1181738.3.2062_56.peg

41. Desmethylnoralfentanil Glucuronide (AM6 Glucuronide) beta-glucuronidase
   Desmethylnoralfentanil Glucuronide (AM6 Glucuronide) + H2O => Desmethylnoralfentanil (AM6) + D-glucuronate + H+  (cytosol)
   Genes: 1181738.3.2062_56.peg

42. Carboxylamiodarone Glucuronide (M19) beta-glucuronidase
   Carboxylamiodarone Glucuronide (M19) + H2O => Carboxylamiodarone (M12) + D-glucuronate + H+  (cytosol)
   Genes: 1181738.3.2062_56.peg

43. Amiodarone Glucuronide (M16) beta-glucuronidase
   Amiodarone Glucuronide (M16) + H2O => Amiodarone + D-glucuronate + H+  (cytosol)
   Genes: 1181738.3.2062_56.peg

44. Amantadine M6 Glucuronide beta-glucuronidase
   Amantadine M6 Glucuronide + H2O => Oxidation Product Of M3 M6 + D-glucuronate  (cytosol)
   Genes: 1181738.3.2062_56.peg

45. 4-Aminobenzoylglycine Glucuronide beta-glucuronidase
   4-Aminobenzoylglycine Glucuronide + H2O => 4-Aminobenzoylglycine + D-glucuronate  (cytosol)
   Genes: 1181738.3.2062_56.peg

46. atorvastatin-acyl-glucuronide / G2 beta-glucuronidase
   atorvastatin-acyl-glucuronide / G2 => atorvastatin-lactone + D-glucuronate  (cytosol)
   Genes: 1181738.3.2062_56.peg

47. atorvastatin-ether-glucuronide -G1 beta-glucuronidase
   atorvastatin-ether-glucuronide -G1 + 2 H2O => atorvastatin-acid + 2 D-glucuronate  (cytosol)
   Genes: 1181738.3.2062_56.peg

48. atorvastatin-lactone-ether-glucuronide / G3 beta-glucuronidase
   atorvastatin-lactone-ether-glucuronide / G3 + H2O => atorvastatin-lactone + D-glucuronate  (cytosol)
   Genes: 1181738.3.2062_56.peg

49. Bis-(P-Hydroxy-Phenyl)-Pyridyl-2-Methane Glucuronide beta-glucuronidase
   Bis-(P-Hydroxy-Phenyl)-Pyridyl-2-Methane Glucuronide + H2O => (Bis-(P-Hydroxyphenyl)-Pyridyl-2-Methane + D-glucuronate + H+  (cytosol)
   Genes: 1181738.3.2062_56.peg

50. BILR M10 beta-glucuronidase
   BILR M10 + H2O => BILR 355 + D-glucuronate + H+  (cytosol)
   Genes: 1181738.3.2062_56.peg

51. BILR M12 beta-glucuronidase
   BILR M12 + H2O => BILR M7 + D-glucuronate + H+  (cytosol)
   Genes: 1181738.3.2062_56.peg

52. BILR M15 beta-glucuronidase
   BILR M15 + H2O => BILR M14 + D-glucuronate + H+  (cytosol)
   Genes: 1181738.3.2062_56.peg

53. BILR M16 beta-glucuronidase
   BILR M16 + H2O => BILR 355 + D-glucuronate + H+  (cytosol)
   Genes: 1181738.3.2062_56.peg

54. Bosentan Glucuronide beta-glucuronidase
   Bosentan Glucuronide + H2O => Bosentan + D-glucuronate + H+  (cytosol)
   Genes: 1181738.3.2062_56.peg

55. Benzoic Acid Glucuronide beta-glucuronidase
   Benzoic Acid Glucuronide + H2O => benzoate + D-glucuronate + H+  (cytosol)
   Genes: 1181738.3.2062_56.peg

56. S-carboxy ibuprofen beta-glucuronidase
   S-carboxy ibuprofen glucuronide + H2O => S-carboxy ibuprofen + D-glucuronate + H+  (cytosol)
   Genes: 1181738.3.2062_56.peg

57. Carbamazepine Glucuronide beta-glucuronidase
   Carbamazepine Glucuronide + H2O => Carbamazepine + D-glucuronate  (cytosol)
   Genes: 1181738.3.2062_56.peg

58. Cytochrome Cbb3 oxidase (Ubiquinol), periplasmatic
   4 H+ [cytosol] + 0.5 O2 [cytosol] + Ubiquinol-8 [cytosol] => H2O [cytosol] + 4 H+ [periplasm] + Ubiquinone-8 [cytosol]

59. CD6168 Glucuronide beta-glucuronidase
   CD6168 Glucuronide + H2O => CD6168 + D-glucuronate + 2 H+  (cytosol)
   Genes: 1181738.3.2062_56.peg

60. Chloramphenicol 3-Glucuronide beta-glucuronidase
   Chloramphenicol 3-Glucuronide + H2O => Chloramphenicol + D-glucuronate  (cytosol)
   Genes: 1181738.3.2062_56.peg

61. Carboxycelecoxib Glucuronide beta-glucuronidase
   Carboxycelecoxib Glucuronide + H2O => Carboxycelecoxib + D-glucuronate + H+  (cytosol)
   Genes: 1181738.3.2062_56.peg

62. Celecoxib Glucuronide beta-glucuronidase
   Celecoxib Glucuronide + H2O => Celecoxib + D-glucuronate  (cytosol)
   Genes: 1181738.3.2062_56.peg

63. Clopidogrel Acyl-Beta-D-Glucuronide beta-glucuronidase
   Clopidogrel Acyl-Beta-D-Glucuronide + H2O => Clopidogrel Carboxylic Acid + D-glucuronate  (cytosol)
   Genes: 1181738.3.2062_56.peg

64. cerivastatin-M1-glucuronide beta-glucuronidase
   cerivastatin-M1-glucuronide + H2O => cerivastatin-M1 + D-glucuronate  (cytosol)
   Genes: 1181738.3.2062_56.peg

65. cerivastatin-M23-glucuronide beta-glucuronidase
   cerivastatin-M23-glucuronide + H2O => cerivastatin-M23 + D-glucuronate  (cytosol)
   Genes: 1181738.3.2062_56.peg

66. Deaminated Amiodarone Glucuronide (M14) beta-glucuronidase
   Deaminated Amiodarone Glucuronide (M14) + H2O => Deaminated Amiodarone (M5) + D-glucuronate  (cytosol)
   Genes: 1181738.3.2062_56.peg

67. Diclofenac Acyl Glucuronide beta-glucuronidase
   Diclofenac Acyl Glucuronide + H2O => Diclofenac + D-glucuronate + H+  (cytosol)
   Genes: 1181738.3.2062_56.peg

68. Di-N-Desethylamiodarone Glucuronide Conjugate (DDEA_Glc) beta-glucuronidase
   Di-N-Desethylamiodarone Glucuronide Conjugate (DDEA_Glc) + H2O => Di-N-Desethylamiodarone (DDEA) + D-glucuronate  (cytosol)
   Genes: 1181738.3.2062_56.peg

69. Desmethylastemozole Glucuronide beta-glucuronidase
   Desmethylastemozole Glucuronide + H2O => Desmethylastemizole + D-glucuronate  (cytosol)
   Genes: 1181738.3.2062_56.peg

70. Digoxin 16-Glucuronide beta-glucuronidase
   Digoxin 16-Glucuronide + H2O => Digoxin + D-glucuronate + H+  (cytosol)
   Genes: 1181738.3.2062_56.peg

71. Deleobuvir Glucuronide beta-glucuronidase
   Deleobuvir Glucuronide + H2O => Deleobuvir + D-glucuronate + 2 H+  (cytosol)
   Genes: 1181738.3.2062_56.peg

72. Donepezil Metabolite M11 beta-glucuronidase
   Donepezil Metabolite M11 + H2O => 6-O-Desmethyldonepezil + D-glucuronate  (cytosol)
   Genes: 1181738.3.2062_56.peg

73. Donepezil Metabolite M12 beta-glucuronidase
   Donepezil Metabolite M12 + H2O => 5-O-Desmethyl Donepezil + D-glucuronate  (cytosol)
   Genes: 1181738.3.2062_56.peg

74. Donepezil Metabolite M13 beta-glucuronidase
   Donepezil Metabolite M13 + H2O => Donepezil Metabolite M9 + D-glucuronate  (cytosol)
   Genes: 1181738.3.2062_56.peg

75. Donepezil Metabolite M14 beta-glucuronidase
   Donepezil Metabolite M14 + H2O => Donepezil Metabolite M9 + D-glucuronate  (cytosol)
   Genes: 1181738.3.2062_56.peg

76. Etravarine Dihydroxylated Glucuronide beta-glucuronidase
   Etravarine Dihydroxylated Glucuronide + H2O => Etravarine Dihydroxylated (M4, M5, M6) + D-glucuronate + H+  (cytosol)
   Genes: 1181738.3.2062_56.peg

77. Dihydroxyvoriconazole Glucuronide beta-glucuronidase
   Dihydroxyvoriconazole Glucuronide + H2O => Dihydroxyvoriconazole + D-glucuronate + H+  (cytosol)
   Genes: 1181738.3.2062_56.peg

78. Dextrorphan O-Glucuronide beta-glucuronidase
   Dextrorphan O-Glucuronide + H2O => Dextrorphan + D-glucuronate + H+  (cytosol)
   Genes: 1181738.3.2062_56.peg

79. Efavirenz Glucuronide beta-glucuronidase
   Efavirenz Glucuronide + H2O => Efavirenz + D-glucuronate + H+  (cytosol)
   Genes: 1181738.3.2062_56.peg

80. Eltrombopag Glucuronide (M2) beta-glucuronidase
   Eltrombopag Glucuronide (M2) + H2O => Eltrombopag + D-glucuronate + H+  (cytosol)
   Genes: 1181738.3.2062_56.peg

81. Eltrombopag M4 (Glucuronide Conjugate) beta-glucuronidase
   Eltrombopag M4 (Glucuronide Conjugate) + H2O => D-glucuronate + H+ + Sb_Y (Intermediate Of M4)  (cytosol)
   Genes: 1181738.3.2062_56.peg

82. Estradiol-17-glucuronide beta-glucuronidase
   17beta-estradiol 3-glucosiduronic acid + H2O => Estradiol c + D-glucuronate + H+  (cytosol)
   Genes: 1181738.3.2062_56.peg

83. Estriol-16-glucuronide beta-glucuronidase
   16-Glucuronide-estriol + H2O => Estriol c + D-glucuronate + H+  (cytosol)
   Genes: 1181738.3.2062_56.peg

84. Estrone-3-glucuronide beta-glucuronidase
   estrone 3-glucosiduronic acid + H2O => Estrone cytosol + D-glucuronate + H+  (cytosol)
   Genes: 1181738.3.2062_56.peg

85. Ezetimibe Glucuronide beta-glucuronidase
   Ezetimibe Glucuronide + H2O => Ezetimibe + D-glucuronate  (cytosol)
   Genes: 1181738.3.2062_56.peg

86. Cytosine Deaminase (5-Fluorocytosine)
   5-Fluorocytosine + H2O + H+ => 5-Fluorouracil + Ammonium  (cytosol)
   Genes: 1181738.3.914.peg

87. Cytosine Deaminase (5-Fluorocytosine), periplasmatic
   5-Fluorocytosine + H2O + H+ => 5-Fluorouracil + Ammonium  (periplasm)

88. fluvstatin-glucuronide beta-glucuronidase
   fluvstatin-glucuronide + H2O => fluvastatin + D-glucuronate  (cytosol)
   Genes: 1181738.3.2062_56.peg

89. des-isopropyl-dihydro-fluvastatin-tetranor-glucuronide beta-glucuronidase
   des-isopropyl-dihydro-fluvastatin-tetranor-glucuronide + H2O => des-isopropyl-dihydro-fluvastatin-tetranor + D-glucuronate  (cytosol)
   Genes: 1181738.3.2062_56.peg

90. Galantamine Glucuronide beta-glucuronidase
   Galantamine Glucuronide + H2O => D-glucuronate + Galantamine  (cytosol)
   Genes: 1181738.3.2062_56.peg

91. Gemfibrozil 1-O-Beta-Glucuronide beta-glucuronidase
   Gemfibrozil 1-O-Beta-Glucuronide + H2O => D-glucuronate + Gemfibrozil + H+  (cytosol)
   Genes: 1181738.3.2062_56.peg

92. M3 Glucuronide beta-glucuronidase
   M3 Glucuronide + H2O => D-glucuronate + Gemfibrozil M3 (Benzoic Acid Metabolite) + H+  (cytosol)
   Genes: 1181738.3.2062_56.peg

93. M2 Glucuronide beta-glucuronidase
   M2 Glucuronide + H2O => D-glucuronate + Gemfibrozil M2 (Benzyl Alcohol Metabolite) + H+  (cytosol)
   Genes: 1181738.3.2062_56.peg

94. M1 Glucuronide beta-glucuronidase
   M1 Glucuronide + H2O => D-glucuronate + Gemfibrozil M1 (4-Ring Hydroxylated Metabolite) + H+  (cytosol)
   Genes: 1181738.3.2062_56.peg

95. glucuronide-thiomethyl-acetaminophen conjugate beta-glucuronidase
   glucuronide-thiomethyl-acetaminophen conjugate + H2O => D-glucuronate + thiomethyl-conjugate-acetaminophen  (cytosol)
   Genes: 1181738.3.2062_56.peg

96. H+/K+ Gastric/Non-Gastric P-ATPase And ABC ATPase, periplasmatic, EC 3.6.3.10, 3.6.3.12
   ATP [cytosol] + H2O [cytosol] + potassium [periplasm] => ADP [cytosol] + H+ [periplasm] + potassium [cytosol] + phosphate [cytosol]

97. Hesperetin 3 7-Diglucuronide beta-glucuronidase
   H2O + Hesperetin 3,7-Diglucuronide => D-glucuronate + Hesperetin 7-O-Glucuronide (Aglycone Of Hesperidin)  (cytosol)
   Genes: 1181738.3.2062_56.peg

98. Hesperetin 7-O-Glucuronide (Aglycone Of Hesperidin) beta-glucuronidase
   H2O + Hesperetin 7-O-Glucuronide (Aglycone Of Hesperidin) => D-glucuronate + Hesperetin  (cytosol)
   Genes: 1181738.3.2062_56.peg

99. Hesperetin 3 7-Diglucuronide beta-glucuronidase
   H2O + Hesperetin 3,7-Diglucuronide => D-glucuronate + Hesperetin 3-O-Glucuronide (Aglycone Of Hesperidin)  (cytosol)
   Genes: 1181738.3.2062_56.peg

100. Hesperetin 3-O-Glucuronide (Aglycone Of Hesperidin) beta-glucuronidase
   H2O + Hesperetin 3-O-Glucuronide (Aglycone Of Hesperidin) => D-glucuronate + Hesperetin  (cytosol)
   Genes: 1181738.3.2062_56.peg

101. Hesperetin 3-O-Glucuronide 7-Sulfate beta-glucuronidase
   H2O + Hesperetin 3-O-Glucuronide 7-Sulfate => D-glucuronate + H+ + Hesperetin 7-O-Sulfate  (cytosol)
   Genes: 1181738.3.2062_56.peg

102. Hesperetin 7-O-Glucuronide 3-Sulfate beta-glucuronidase
   H2O + Hesperetin 7-O-Glucuronide 3-Sulfate => D-glucuronate + H+ + Hesperetin 3-O-Sulfate  (cytosol)
   Genes: 1181738.3.2062_56.peg

103. ibuprofen acyl glucuronide beta-glucuronidase
   H2O + ibuprofen acyl glucuronide => D-glucuronate + H+ + ibuprofen-S  (cytosol)
   Genes: 1181738.3.2062_56.peg

104. Indomethacin Glucuronide beta-glucuronidase
   H2O + Indomethacin Glucuronide => D-glucuronate + H+ + Indomethacin  (cytosol)
   Genes: 1181738.3.2062_56.peg

105. Indanyl Glucuronide M1 beta-glucuronidase
   H2O + Indanyl Glucuronide M1 => D-glucuronate + H+ + Indinavir  (cytosol)
   Genes: 1181738.3.2062_56.peg

106. 5-aminosalicylic acid acetylation
   Acetyl-CoA + Isoniazid <=> N-Acetylisoniazid + CoA  (cytosol)
   Genes: 1181738.3.1942_48.peg

107. Isosorbide 5-Mononitrate 2-Beta-D-Glucuronide beta-glucuronidase
   H2O + Isosorbide 5-Mononitrate 2-Beta-D-Glucuronide => D-glucuronate + Isosorbide 5-Mononitrate  (cytosol)
   Genes: 1181738.3.2062_56.peg

108. Ketoprofen Glucuronide beta-glucuronidase
   H2O + Ketoprofen Glucuronide => D-glucuronate + H+ + Ketoprofen (2-(3-Benzoylphenyl)Propionic Acid)  (cytosol)
   Genes: 1181738.3.2062_56.peg

109. Losartan-N1-glucuronide beta-glucuronidase
   H2O + Losartan-N1-glucuronide => D-glucuronate + H+ + Losartan  (cytosol)
   Genes: 1181738.3.2062_56.peg

110. Losartan-M4 (glucuronide derivative) beta-glucuronidase
   H2O + Losartan-M4 (glucuronide derivative) => D-glucuronate + H+ + Losartan-E3174/ losartan-M6  (cytosol)
   Genes: 1181738.3.2062_56.peg

111. Losartan-N2-glucuronide / Losartan-M7 beta-glucuronidase
   H2O + Losartan-N2-glucuronide / Losartan-M7 => D-glucuronate + H+ + Losartan  (cytosol)
   Genes: 1181738.3.2062_56.peg

112. Midazolam-glucuronide beta-glucuronidase
   H2O + Midazolam-Glucuronide => D-glucuronate + H+ + Midazolam  (cytosol)
   Genes: 1181738.3.2062_56.peg

113. Midazolam Glucuronide beta-glucuronidase
   H2O + Midazolam Glucuronide => D-glucuronate + Midazolam  (cytosol)
   Genes: 1181738.3.2062_56.peg

114. Misonidazole Glucuronide beta-glucuronidase
   H2O + Misonidazole Glucuronide => D-glucuronate + Misonidazole  (cytosol)
   Genes: 1181738.3.2062_56.peg

115. Morphine 3-Glucuronide beta-glucuronidase
   H2O + Morphine 3-Glucuronide => D-glucuronate + H+ + Morphine  (cytosol)
   Genes: 1181738.3.2062_56.peg

116. Morphine 6-Glucuronide beta-glucuronidase
   H2O + Morphine 6-Glucuronide => D-glucuronate + H+ + Morphine  (cytosol)
   Genes: 1181738.3.2062_56.peg

117. Metronidazole Beta-D-Glucuronide beta-glucuronidase
   H2O + Metronidazole Beta-D-Glucuronide => D-glucuronate + Metronidazole  (cytosol)
   Genes: 1181738.3.2062_56.peg

118. Nisoldipine (M5) Glucuronide beta-glucuronidase
   H2O + Nisoldipine (M5) Glucuronide => D-glucuronate + H+ + Nisoldipine (M5)  (cytosol)
   Genes: 1181738.3.2062_56.peg

119. Norverapamil Glucuronide beta-glucuronidase
   H2O + H+ + Norverapamil Glucuronide => D-glucuronate + Norverapamil  (cytosol)
   Genes: 1181738.3.2062_56.peg

120. beta-glucuronidase reaction product export Norverapamil, periplasmatic
   Norverapamil [cytosol] => Norverapamil [periplasm]

121. N-Hydroxylated Phenacetin Glucuronide beta-glucuronidase
   N-Hydroxylated Phenacetin Glucuronide + H2O => N-Hydroxylated Phenacetin + D-glucuronate  (cytosol)
   Genes: 1181738.3.2062_56.peg

122. O-Desmethylepigalantamine Glucuronide beta-glucuronidase
   H2O + O-Desmethylepigalantamine Glucuronide => D-glucuronate + O-Desmethylepigalantamine  (cytosol)
   Genes: 1181738.3.2062_56.peg

123. O-Desmethylgalantamine Glucuronide beta-glucuronidase
   H2O + O-Desmethylgalantamine Glucuronide => D-glucuronate + O-Desmethylgalantamine  (cytosol)
   Genes: 1181738.3.2062_56.peg

124. Etravarine Monohydroxylated Glucuronide (M7) beta-glucuronidase
   H2O + Etravarine Monohydroxylated Glucuronide (M7) => D-glucuronate + H+ + Etravarine Monohydroxylated (M1, M2, M3)  (cytosol)
   Genes: 1181738.3.2062_56.peg

125. Phenobarbital O-Glucuronide beta-glucuronidase
   H2O + Phenobarbital O-Glucuronide => D-glucuronate + P-Hydroxyphenobarbital  (cytosol)
   Genes: 1181738.3.2062_56.peg

126. 3-(3-Hydroxyphenyl)Propionate Glucuronide beta-glucuronidase
   H2O + 3-(3-Hydroxyphenyl)Propionate Glucuronide => D-glucuronate + p-hydroxyphenylpropionic acid  (cytosol)
   Genes: 1181738.3.2062_56.peg

127. Phenacetin Glucuronide beta-glucuronidase
   H2O + Phenacetin Glucuronide => N-Hydroxylated Phenacetin + D-glucuronate  (cytosol)
   Genes: 1181738.3.2062_56.peg

128. Probenecid Acyl Beta-D-Glucuronide beta-glucuronidase
   H2O + Probenecid Acyl Beta-D-Glucuronide => D-glucuronate + H+ + Probenecid  (cytosol)
   Genes: 1181738.3.2062_56.peg

129. Prontosil Glucuronide beta-glucuronidase
   H2O + Prontosil Glucuronide => D-glucuronate + Prontosil  (cytosol)
   Genes: 1181738.3.2062_56.peg

130. Propranolol Glucuronide beta-glucuronidase
   H2O + Propranolol Glucuronide => D-glucuronate + Propranolol  (cytosol)
   Genes: 1181738.3.2062_56.peg

131. Paroxetine Mii Glucuronide beta-glucuronidase
   H2O + Paroxetine Mii Glucuronide => D-glucuronate + H+ + Paroxetine Mii  (cytosol)
   Genes: 1181738.3.2062_56.peg

132. Paroxetine Mi Glucuronide beta-glucuronidase
   H2O + Paroxetine Mi Glucuronide => D-glucuronate + H+ + Paroxetine Mi  (cytosol)
   Genes: 1181738.3.2062_56.peg

133. pitavastatin-glucuronide beta-glucuronidase
   2 H2O + pitavastatin-glucuronide => 2 D-glucuronate + 2 H+ + pitavastatin  (cytosol)
   Genes: 1181738.3.2062_56.peg

134. pravastatin glucuronide beta-glucuronidase
   H2O + pravastatin glucuronide => D-glucuronate + pravastatin  (cytosol)
   Genes: 1181738.3.2062_56.peg

135. Lactam N-Glucuronide Of R406 beta-glucuronidase
   H2O + Lactam N-Glucuronide Of R406 => D-glucuronate + H+ + R406  (cytosol)
   Genes: 1181738.3.2062_56.peg

136. Glucuronide R529 beta-glucuronidase
   H2O + Glucuronide R529 => D-glucuronate + H+ + R529  (cytosol)
   Genes: 1181738.3.2062_56.peg

137. Regorafenib-glucuronide beta-glucuronidase
   H2O + regorafenib-N-ß-glucuronide => D-glucuronate + H+ + Regorafenib  (cytosol)
   Genes: 1181738.3.2062_56.peg

138. Repaglinide Acyl-Beta-D-Glucuronide beta-glucuronidase
   H2O + Repaglinide Acyl-Beta-D-Glucuronide => D-glucuronate + H+ + Repaglinide  (cytosol)
   Genes: 1181738.3.2062_56.peg

139. SKF 104557 Carbamyl Glucuronide beta-glucuronidase
   H2O + SKF 104557 Carbamyl Glucuronide => CO2 + D-glucuronate + H+ + SKF 104557 (N-Despropyl Ropinirole)  (cytosol)
   Genes: 1181738.3.2062_56.peg

140. SKF 96990 Glucuronide beta-glucuronidase
   H2O + SKF 96990 Glucuronide => D-glucuronate + SKF 96990  (cytosol)
   Genes: 1181738.3.2062_56.peg

141. SKF 89124 Glucuronide beta-glucuronidase
   H2O + SKF 89124 Glucuronide => D-glucuronate + Hydroxy Ropinirole  (cytosol)
   Genes: 1181738.3.2062_56.peg

142. rosuvastatin-glucuronide beta-glucuronidase
   2 H2O + rosuvastatin-glucuronide => 2 D-glucuronate + 2 H+ + rosuvastatin  (cytosol)
   Genes: 1181738.3.2062_56.peg

143. R-6-Hydroxywarfarin Glucuronate beta-glucuronidase
   R-6-Hydroxywarfarin Glucuronate + H2O => R-6-Hydroxywarfarin + D-glucuronate + 2 H+  (cytosol)
   Genes: 1181738.3.2062_56.peg

144. R-7-Hydroxy Warfarin Glucuronate beta-glucuronidase
   R-7-Hydroxy Warfarin Glucuronate + H2O => R-7-Hydroxywarfarin + D-glucuronate + 2 H+  (cytosol)
   Genes: 1181738.3.2062_56.peg

145. R-8-Hydroxywarfarin Glucuronate beta-glucuronidase
   R-8-Hydroxywarfarin Glucuronate + H2O => R-8-Hydroxywarfarin + D-glucuronate + 2 H+  (cytosol)
   Genes: 1181738.3.2062_56.peg

146. SCH 488128 beta-glucuronidase
   H2O + SCH 488128 => Ezetimibe + D-glucuronate  (cytosol)
   Genes: 1181738.3.2062_56.peg

147. SCH 57871 Glucuronide beta-glucuronidase
   H2O + SCH 57871 Glucuronide => D-glucuronate + SCH 57871  (cytosol)
   Genes: 1181738.3.2062_56.peg

148. Selenate reductase (2-demethylmenaquinone), periplasmatic
   2-Demethylmenaquinol 8 [cytosol] + selenate [periplasm] => 2-Demethylmenaquinone 8 [cytosol] + H2O [periplasm] + selenite [periplasm]

149. Selenate reductase (Menaquinol), periplasmatic
   Menaquinol 8 [cytosol] + selenate [periplasm] => H2O [periplasm] + Menaquinone 8 [cytosol] + selenite [periplasm]

150. Nw 1689 Acyl Glucuronide beta-glucuronidase
   H2O + Nw 1689 Acyl Glucuronide => D-glucuronate + H+ + Nw 1689 (N-Dealkylated Safinamide)  (cytosol)
   Genes: 1181738.3.2062_56.peg

151. Sulfathiazole Glucuronide beta-glucuronidase
   H2O + Sulfathiazole Glucuronide => D-glucuronate + Sulfathiazole  (cytosol)
   Genes: 1181738.3.2062_56.peg

152. simvastatin-acyl-glucuronide beta-glucuronidase
   H2O + simvastatin-acyl-glucuronide => D-glucuronate + H+ + simvastatin dihydroxy acid form  (cytosol)
   Genes: 1181738.3.2062_56.peg

153. 2-Sulfamoylacetylphenol Glucuronide beta-glucuronidase
   H2O + 2-Sulfamoylacetylphenol Glucuronide => D-glucuronate + H+ + 2-Sulfamoylacetylphenol  (cytosol)
   Genes: 1181738.3.2062_56.peg

154. SN38 glucuronide beta-glucuronidase
   H2O + SN38 glucuronide => D-glucuronate + H+ + SN-38  (cytosol)
   Genes: 1181738.3.2062_56.peg

155. Sulfinpyrazone Glucuronide beta-glucuronidase
   H2O + Sulfinpyrazone Glucuronide => D-glucuronate + Sulfinpyrazone  (cytosol)
   Genes: 1181738.3.2062_56.peg

156. Sulfinpyrazone Sulfone Glucuronide beta-glucuronidase
   H2O + Sulfinpyrazone Sulfone Glucuronide => D-glucuronate + Sulfinpyrazone Sulfone  (cytosol)
   Genes: 1181738.3.2062_56.peg

157. Sitagliptin M3 (Ether Glucuronide Conjugate Of A Hydroxylated Derivative) beta-glucuronidase
   H2O + Sitagliptin M3 (Ether Glucuronide Conjugate Of A Hydroxylated Derivative) => D-glucuronate + Sitagliptin  (cytosol)
   Genes: 1181738.3.2062_56.peg

158. Sitagliptin M4 (N-Carbomyl Glucuronide Conjugate) beta-glucuronidase
   H2O + H+ + Sitagliptin M4 (N-Carbomyl Glucuronide Conjugate) => CO2 + D-glucuronate + Sitagliptin  (cytosol)
   Genes: 1181738.3.2062_56.peg

159. S-4-Hydroxywarfarin Glucuronate beta-glucuronidase
   S-4-Hydroxywarfarin Glucuronate + H2O => S-4-Hydroxywarfarin + D-glucuronate + 2 H+  (cytosol)
   Genes: 1181738.3.2062_56.peg

160. S-6-Hydroxywarfarin Glucuronate beta-glucuronidase
   S-6-Hydroxywarfarin Glucuronate + H2O => S-6-Hydroxywarfarin + D-glucuronate + 2 H+  (cytosol)
   Genes: 1181738.3.2062_56.peg

161. N-(2-Methyl-3-Chlorophenyl)-Anthranilic Acid beta-glucuronidase
   H2O + N-(2-Methyl-3-Chlorophenyl)-Anthranilic Acid => D-glucuronate + H+ + Tolfenamic Acid  (cytosol)
   Genes: 1181738.3.2062_56.peg

162. Troglitazone Glucuronide beta-glucuronidase
   H2O + Troglitazone Glucuronide => D-glucuronate + Troglitazone  (cytosol)
   Genes: 1181738.3.2062_56.peg

163. NAD(P) transhydrogenase, periplasmatic, EC 1.6.1.1
   2 H+ [periplasm] + NADH [cytosol] + NADP+ [cytosol] => 2 H+ [cytosol] + NAD+ [cytosol] + NADPH [cytosol]

164. N-(2-Hydroxymethyl-3-Chlorophenyl)-Anthranilic Acid beta-glucuronidase
   H2O + N-(2-Hydroxymethyl-3-Chlorophenyl)-Anthranilic Acid => D-glucuronate + H+ + Tolfenamic Acid 2  (cytosol)
   Genes: 1181738.3.2062_56.peg

165. N-(2-Hydroxymethyl-3-Chloro-4-Hydroxyphenyl)-Anthranilic Acid beta-glucuronidase
   H2O + N-(2-Hydroxymethyl-3-Chloro-4-Hydroxyphenyl)-Anthranilic Acid => D-glucuronate + H+ + Tolfenamic Acid 2A  (cytosol)
   Genes: 1181738.3.2062_56.peg

166. N-(2-Formyl-3-Chlorophenyl) Anthranilic Acid beta-glucuronidase
   H2O + N-(2-Formyl-3-Chlorophenyl) Anthranilic Acid => D-glucuronate + H+ + Tolfenamic Acid 3  (cytosol)
   Genes: 1181738.3.2062_56.peg

167. Tolfenamic Acid M4A beta-glucuronidase
   H2O + Tolfenamic Acid M4A => D-glucuronate + H+ + Tolfenamic Acid 1A  (cytosol)
   Genes: 1181738.3.2062_56.peg

168. N-(2-Methyl-3- Chloro-4-Hydroxyphenyl)-Anthranilic Acid beta-glucuronidase
   H2O + N-(2-Methyl-3- Chloro-4-Hydroxyphenyl)-Anthranilic Acid => D-glucuronate + H+ + Tolfenamic Acid 1A  (cytosol)
   Genes: 1181738.3.2062_56.peg

169. Tolfenamic Acid M5A beta-glucuronidase
   H2O + Tolfenamic Acid M5A => D-glucuronate + Tolfenamic Acid 1B  (cytosol)
   Genes: 1181738.3.2062_56.peg

170. Tolfenamic Acid M5B beta-glucuronidase
   H2O + Tolfenamic Acid M5B => D-glucuronate + N-(2-Methyl-3-Chloro-5-Hydroxyphenyl)-Anthranilic Acid  (cytosol)
   Genes: 1181738.3.2062_56.peg

171. N-(2-Methyl-3-Chloro-5-Hydroxyphenyl)-Anthranilic Acid beta-glucuronidase
   H2O + N-(2-Methyl-3-Chloro-5-Hydroxyphenyl)-Anthranilic Acid => D-glucuronate + H+ + Tolfenamic Acid 1B  (cytosol)
   Genes: 1181738.3.2062_56.peg

172. N-(2-Carboxy-3-Chlorophenyl)-Anthranilic Acid beta-glucuronidase
   H2O + N-(2-Carboxy-3-Chlorophenyl)-Anthranilic Acid => D-glucuronate + H+ + Tolfenamic Acid 4  (cytosol)
   Genes: 1181738.3.2062_56.peg

173. N-(2-Methyl-3-Chloro-4-Metoxyphenyl)-Anthranilic Acid beta-glucuronidase
   H2O + N-(2-Methyl-3-Chloro-4-Metoxyphenyl)-Anthranilic Acid => D-glucuronate + H+ + Tolfenamic Acid 1X  (cytosol)
   Genes: 1181738.3.2062_56.peg

174. Telmisartan Glucuronide beta-glucuronidase
   H2O + Telmisartan Glucuronide => D-glucuronate + H+ + Telmisartan  (cytosol)
   Genes: 1181738.3.2062_56.peg

175. Tolcapone N-Acetyl Amino Glucuronide beta-glucuronidase
   H2O + Tolcapone N-Acetyl Amino Glucuronide => D-glucuronate + Tolcapone N-Acetyl Amino Metabolite  (cytosol)
   Genes: 1181738.3.2062_56.peg

176. Tolcapone Amine Glucuronide beta-glucuronidase
   H2O + Tolcapone Amine Glucuronide => D-glucuronate + Tolcapone Amine Derivative  (cytosol)
   Genes: 1181738.3.2062_56.peg

177. Tolcapone 3-Beta-D-Glucuronide beta-glucuronidase
   H2O + Tolcapone 3-Beta-D-Glucuronide => D-glucuronate + Tolcapone  (cytosol)
   Genes: 1181738.3.2062_56.peg

178. Tempol 1-O-Glucuronide And 4-O-Glucoside beta-glucuronidase
   H2O + Tempol 1-O-Glucuronide And 4-O-Glucoside => D-glucuronate + H+ + Tempol 4-O-Glucoside  (cytosol)
   Genes: 1181738.3.2062_56.peg

179. Tempol 4-O-Glucuronide beta-glucuronidase
   H2O + Tempol 4-O-Glucuronide => D-glucuronate + H+ + Tempol Hydroxylamine  (cytosol)
   Genes: 1181738.3.2062_56.peg

180. thiomethyl-sulphoxide-acetaminophen-glucuronide beta-glucuronidase
   H2O + thiomethyl-sulphoxide-acetaminophen-glucuronide => D-glucuronate + thiomethyl-sulphoxide-conjugate-acetaminophen  (cytosol)
   Genes: 1181738.3.2062_56.peg

181. Eltrombopag M3 (Glucuronide Conjugate) beta-glucuronidase
   2 S-Adenosyl-L-homocysteine + Eltrombopag M3 (Glucuronide Conjugate) + 4 H+ + 2 NADH => 2 S-Adenosyl-L-methionine + D-glucuronate + 2 NAD+ + Sb-611855 (Intermediate Of M3)  (cytosol)
   Genes: 1181738.3.2062_56.peg

182. glucuronide-conjugate of 3-methoxy-acetaminophen beta-glucuronidase
   S-Adenosyl-L-methionine + glucuronide-conjugate of 3-methoxy-acetaminophen + H2O => 3-methoxy-acetaminophen + S-Adenosyl-L-homocysteine + D-glucuronate + H+  (cytosol)
   Genes: 1181738.3.2062_56.peg

Subsystem: Drug metabolism